# Cardiolipin Biosynthesis CL(i-12:0/i-15:0/i-21:0/i-14:0) (SMP0052309, PW053217)

Organism: Homo sapiens
Category: Disease

## Description
Cardiolipin (CL) is an important component of the inner mitochondrial membrane where it constitutes about 20% of the total lipid composition. It is essential for the optimal function of numerous enzymes that are involved in mitochondrial energy metabolism. (Wikipedia) Cardiolipin biosynthesis occurs mainly in the mitochondria, but there also exists an alternative synthesis route for CDP-diacylglycerol that takes place in the endoplasmic reticulum. This second route may supplement this pathway. All membrane-localized enzymes are coloured dark green in the image. First, dihydroxyacetone phosphate (or glycerone phosphate) from glycolysis is used by the cytosolic enzyme glycerol-3-phosphate dehydrogenase [NAD(+)] to synthesize sn-glycerol 3-phosphate. Second, the mitochondrial outer membrane enzyme glycerol-3-phosphate acyltransferase esterifies an acyl-group to the sn-1 position of sn-glycerol 3-phosphate to form 1-acyl-sn-glycerol 3-phosphate (lysophosphatidic acid or LPA). Third, the enzyme 1-acyl-sn-glycerol-3-phosphate acyltransferase converts LPA into phosphatidic acid (PA or 1,2-diacyl-sn-glycerol 3-phosphate) by esterifying an acyl-group to the sn-2 position of the glycerol backbone. PA is then transferred to the inner mitochondrial membrane to continue cardiolipin synthesis. Fourth, magnesium-dependent phosphatidate cytidylyltransferase catalyzes the conversion of PA into CDP-diacylglycerol. Fifth, CDP-diacylglycerol--glycerol-3-phosphate 3-phosphatidyltransferase synthesizes phosphatidylglycerophosphate (PGP). Sixth, phosphatidylglycerophosphatase and protein-tyrosine phosphatase dephosphorylates PGP to form phosphatidylglycerol (PG). Last, cardiolipin synthase catalyzes the synthesis of cardiolipin by transferring a phosphatidyl group from a second CDP-diacylglycerol to PG. It requires a divalent metal cation cofactor. Newly synthesized cardiolipins undergo remodeling, a process carried out by the enzyme tafazzin. A mutated tafazzin gene disrupts this post-synthetic remodeling and causes Barth syndrome (BTHS), an X-linked human disease (PMID: 16973164). BTHS patients seem to lack acyl specificity and consequently, many potential cardiolipin species can exist (PMID: 16226238).

## Proteins
Phosphatidate cytidylyltransferase 2 (CDS2, O95674); Cardiolipin synthase (CRLS1, Q9UJA2); CDP-diacylglycerol--glycerol-3-phosphate 3-phosphatidyltransferase, mitochondrial (PGS1, Q32NB8); Glycerol-3-phosphate acyltransferase 1, mitochondrial (GPAM, Q9HCL2); Glycerol-3-phosphate dehydrogenase [NAD(+)], cytoplasmic (GPD1, P21695); Phosphatidylglycerophosphatase and protein-tyrosine phosphatase 1 (PTPMT1, Q8WUK0); 1-acyl-sn-glycerol-3-phosphate acyltransferase epsilon (AGPAT5, Q9NUQ2)

## Metabolites
CDP-DG(i-12:0/i-15:0); CDP-DG(i-21:0/i-14:0); CL(i-12:0/i-15:0/i-21:0/i-14:0); Coenzyme A; Cytidine monophosphate; Cytidine triphosphate; Dihydroxyacetone phosphate; Glycerol 3-phosphate; Hydrogen Ion; Isododecanoyl-CoA; Isopentadecanoyl-CoA; LPA(i-12:0/0:0); NAD; NADH; PA(i-12:0/i-15:0); PG(i-12:0/i-15:0); PGP(i-12:0/i-15:0); Phosphate; Pyrophosphate; Water

## Reactions and transport
1. NADH + Dihydroxyacetone phosphate + Hydrogen Ion => NAD + Glycerol 3-phosphate; catalysed by Glycerol-3-phosphate dehydrogenase [NAD(+)], cytoplasmic (GPD1)
2. Isododecanoyl-CoA + Glycerol 3-phosphate => Coenzyme A + LPA(i-12:0/0:0); catalysed by Glycerol-3-phosphate acyltransferase 1, mitochondrial (GPAM)
3. LPA(i-12:0/0:0) + Isopentadecanoyl-CoA => Coenzyme A + PA(i-12:0/i-15:0); catalysed by 1-acyl-sn-glycerol-3-phosphate acyltransferase epsilon (AGPAT5)
4. Cytidine triphosphate + PA(i-12:0/i-15:0) => Pyrophosphate + CDP-DG(i-12:0/i-15:0); catalysed by Phosphatidate cytidylyltransferase 2 (CDS2); EC 2.7.7.41
5. Glycerol 3-phosphate + CDP-DG(i-12:0/i-15:0) => PGP(i-12:0/i-15:0) + Cytidine monophosphate; catalysed by CDP-diacylglycerol--glycerol-3-phosphate 3-phosphatidyltransferase, mitochondrial (PGS1); EC 2.7.8.5
6. PGP(i-12:0/i-15:0) + Water => PG(i-12:0/i-15:0) + Phosphate; catalysed by Phosphatidylglycerophosphatase and protein-tyrosine phosphatase 1 (PTPMT1)
7. CDP-DG(i-21:0/i-14:0) + PG(i-12:0/i-15:0) => CL(i-12:0/i-15:0/i-21:0/i-14:0) + Cytidine monophosphate; catalysed by Cardiolipin synthase (CRLS1)

## Linked pathways
Glycolysis via Dihydroxyacetone phosphate

## References
PMID 16678169, PMID 21173190, PMID 22409430, PMID 18238778, PMID 16460752, PMID 24549054, PMID 7772607, PMID 14702039, PMID 17974005